Starch and sucrose metabolism in Homo sapiens
Subsystem of blankName (saracardoso/Metabolic_Models), a genome-scale metabolic model of Homo sapiens. It holds 38 reactions and 31 genes.

reaction | equation | compartment | EC | gene rule | PMID
MAR04122 | H2O + 2 NAD+ + UDP-glucose → 3 H+ + 2 NADH + UDP-glucuronate | cytosol | 1.1.1.22 | UGDH | 9737970, 9850599
MAR04837 | H2O + trehalose → 2 glucose | extracellular | 3.2.1.28 | TREH or PGGHG | 5125320, 8222277, 8773341, 9427547 Closed in the default model.
MAR09727 | UDP-glucose → H+ + UDP + glycogen | cytosol | 2.4.1.11 | GYS1 or GYS2 or PPP1R3C or PPP1R3B | -
MAR08568 | H2O + maltodecaose → fructose + maltononaose | cytosol | 3.2.1.1 | LYZL1 or AMY1B or AMY1C or AMY1A or AMY2B or AMY2A | - Closed in the default model.
MAR08570 | 2 H2O + maltononaose → 2 fructose + maltoheptaose | cytosol | 3.2.1.1 | LYZL1 or AMY1B or AMY1C or AMY1A or AMY2B or AMY2A | - Closed in the default model.
MAR08572 | H2O + maltoheptaose → fructose + maltohexaose | cytosol | 3.2.1.1 | LYZL1 or AMY1B or AMY1C or AMY1A or AMY2B or AMY2A | - Closed in the default model.
MAR08574 | H2O + maltohexaose → fructose + maltopentaose | cytosol | 3.2.1.1 | LYZL1 or AMY1B or AMY1C or AMY1A or AMY2B or AMY2A | - Closed in the default model.
MAR08576 | H2O + maltopentaose → fructose + maltotetraose | cytosol | 3.2.1.1 | LYZL1 or AMY1B or AMY1C or AMY1A or AMY2B or AMY2A | - Closed in the default model.
MAR08578 | H2O + maltotetraose → fructose + maltotriose | cytosol | 3.2.1.1 | LYZL1 or AMY1B or AMY1C or AMY1A or AMY2B or AMY2A | -
MAR08591 | H2O + maltotriose → glucose + maltose | cytosol | 3.2.1.20 | GANC or MGAM | -
MAR08582 | H2O + maltose → 2 fructose | cytosol | 3.2.1.1 | LYZL1 or AMY1B or AMY1C or AMY1A or AMY2B or AMY2A | - Closed in the default model.
MAR08587 | H2O + maltose → 2 glucose | cytosol | 3.2.1.20 | GANC or MGAM | - Closed in the default model.
MAR08580 | H2O + maltotriose → fructose + maltose | cytosol | 3.2.1.1 | LYZL1 or AMY1B or AMY1C or AMY1A or AMY2B or AMY2A | - Closed in the default model.
MAR08569 | H2O + maltodecaose → glucose + maltononaose | extracellular | 3.2.1.1 | LYZL1 or AMY1B or AMY1C or AMY1A or AMY2B or AMY2A | - Closed in the default model.
MAR08571 | 2 H2O + maltononaose → 2 glucose + maltoheptaose | extracellular | 3.2.1.1 | LYZL1 or AMY1B or AMY1C or AMY1A or AMY2B or AMY2A | - Closed in the default model.
MAR08573 | H2O + maltoheptaose → glucose + maltohexaose | extracellular | 3.2.1.1 | LYZL1 or AMY1B or AMY1C or AMY1A or AMY2B or AMY2A | - Closed in the default model.
MAR08575 | H2O + maltohexaose → glucose + maltopentaose | extracellular | 3.2.1.1 | LYZL1 or AMY1B or AMY1C or AMY1A or AMY2B or AMY2A | - Closed in the default model.
MAR08577 | H2O + maltopentaose → glucose + maltotetraose | extracellular | 3.2.1.1 | LYZL1 or AMY1B or AMY1C or AMY1A or AMY2B or AMY2A | - Closed in the default model.
MAR08579 | H2O + maltotetraose → glucose + maltotriose | extracellular | 3.2.1.1 | LYZL1 or AMY1B or AMY1C or AMY1A or AMY2B or AMY2A | - Closed in the default model.
MAR08581 | H2O + maltotriose → glucose + maltose | extracellular | 3.2.1.1 | LYZL1 or AMY1B or AMY1C or AMY1A or AMY2B or AMY2A | - Closed in the default model.
MAR03989 | H2O + maltose → 2 glucose | extracellular | 3.2.1.20 | CAPN3 or GAA or GANC or MGAM | 1885588, 2141837, 3128290, 6362728, 7358666
MAR08592 | H2O + maltotriose → glucose + maltose | lysosome | 3.2.1.20 | GAA | - Closed in the default model.
MAR08589 | H2O + maltose → 2 glucose | lysosome | 3.2.1.20 | GAA | - Closed in the default model.
MAR08583 | 8 H2O + starch structure 1 → 8 glucose + starch structure 2 | extracellular | 3.2.1.3 | MGAM | - Closed in the default model.
MAR08584 | H2O + starch structure 2 → glucose + maltose | extracellular | 3.2.1.10 | SI | - Closed in the default model.
MAR00072: Alpha-Amylase, Extracellular (Glygn2 -> Glygn4) | 8 H2O + glycogenin G4G7 → 8 glucose + Glycogen, Structure 4 (Glycogenin-1,6-{2[1,4-Glc], [1,4-Glc]}) | extracellular | 3.2.1.1 | (SLC7A9 and SLC3A1) or SLC3A2 or AMY1B or AMY1C or AMY1A or AMY2B or AMY2A | - Closed in the default model.
MAR01560: Oligo-1, 6-Glucosidase (Glygn4 -> Glygn5), Extracellular | H2O + Glycogen, Structure 4 (Glycogenin-1,6-{2[1,4-Glc], [1,4-Glc]}) → glucose + Glycogen, Structure 5 (Glycogenin-2[1,4-Glc]) | extracellular | 3.2.1.10 | SI | - Closed in the default model.
MAR01812: Alpha, Alpha-Trehalase | H2O + trehalose → 2 glucose | cytosol | 3.2.1.28 | TREH or PGGHG | - Closed in the default model.
MAR02021: UDPglucose Pyrophosphohydrolase | H2O + UDP-glucose → 2 H+ + UMP + glucose-1-phosphate | extracellular | 3.6.1.45 | ENPP3 or ENPP1 | 11579996, 11946484, 12429023, 12846830, 1315502, 2822037, 2848456, 3001038, 4403504, 7532398, 7860751, 8001561
MAR05395 | glycogenin + 8 UDP-glucose → glycogenin G8 + 8 H+ + 8 UDP | cytosol | 2.4.1.186 | GYG2 or GYG1 | 12133002, 4475632, 5810070 Closed in the default model.
MAR05396 | glycogenin G8 + 3 UDP-glucose → glycogenin G11 + 3 H+ + 3 UDP | cytosol | 2.4.1.11 | GYG2 or GYS1 or GYS2 or GYG1 | 12133002, 4475632, 5810070 Closed in the default model.
MAR05397 | glycogenin G11 → glycogenin G4G7 | cytosol | 2.4.1.18 | GBE1 | 12133002, 4475632, 5810070 Closed in the default model.
MAR05398 | glycogenin G4G7 + 3 Pi → 3 glucose-1-phosphate + glycogenin G4G4 | cytosol | 2.4.1.1 | PYGM or PYGL or PYGB | 12133002, 4475632, 5810070 Closed in the default model.
MAR08585 | 1,3-bisphospho-D-glycerate + glucose-1-phosphate → 3-phospho-D-glycerate + glucose-1,6-bisphosphate | cytosol | 2.7.1.106 | PGM2L1 | -
MAR05399 | glycogenin G4G4 → glycogenin G7G1 | cytosol | 2.4.1.25 | AGL | 12133002, 4475632, 5810070 Closed in the default model.
MAR05400 | glycogenin G7G1 + H2O → glucose + glycogenin G7 | cytosol | 3.2.1.33 | AGL | 12133002, 4475632, 5810070 Closed in the default model.
MAR05401 | glycogenin G7 + 7 Pi → 7 glucose-1-phosphate + glycogenin | cytosol | 2.4.1.1 | PYGM or PYGL or PYGB | 12133002, 4475632, 5810070 Closed in the default model.
MAR01380: Glycogen Debranching Enzyme | glycogenin G4G4 + H2O → glucose + glycogenin G7 | cytosol | 3.2.1.33 | AGL | 1374391 Closed in the default model.

Genes: CAPN3, GAA, GANC, MGAM, UGDH, TREH, PGGHG, GYG2, GYG1, GYS1, GYS2, PPP1R3C, PPP1R3B, GBE1, PYGM, PYGL, PYGB, AGL, LYZL1, AMY1B, AMY1C, AMY1A, AMY2B, AMY2A, SI, PGM2L1, SLC7A9, SLC3A1, SLC3A2, ENPP3, ENPP1